One subsystem of L_lactis_3A (DriesClose/Validation-PaRMMoSaHN), a genome-scale metabolic model of an organism or community that the file does not name: 3 reactions.

1. Acetate:CoA ligase (AMP-forming), EC 6.2.1.1
   ATP + CoA + Acetate -> PPi + H+ + AMP + Acetyl-CoA  (cytosol)
   KEGG R00235; MetaNetX MNXR95413

2. ATP:acetate adenylyltransferase, EC 6.2.1.1
   ATP + Acetate -> PPi + Acetyl adenylate  (cytosol)
   KEGG R00316; MetaNetX MNXR105307

3. acetyl adenylate:CoA acetyltransferase, EC 6.2.1.1
   CoA + Acetyl adenylate -> H+ + AMP + Acetyl-CoA  (cytosol)
   KEGG R00236; MetaNetX MNXR105304

Subsystem: lupulone and humulone biosynthesis